Pyrimidine metabolism in Mitsuokella multacida (metagenomic species pangenome msp_0482)
Subsystem of Gut microbiome atlas model msp_0482, a genome-scale metabolic model of Mitsuokella multacida (metagenomic species pangenome msp_0482). It holds 52 reactions.
The model file names no subsystems; reactions are grouped by the subsystem or pathway that their identifiers have in BiGG, VMH, KEGG or MetaCyc, so a group may be only a fragment of its pathway.

- ATP + 2'-Deoxy-5-hydroxymethylcytidine-5'-diphosphate <=> ADP + 2'-Deoxy-5-hydroxymethylcytidine-5'-triphosphate in the cytosol. rxn00107 (EC 2.7.4.6), no gene assigned.
- ATP + UDP <=> ADP + UTP in the cytosol. ATP:nucleoside-diphosphate phosphatransferase (EC 2.7.4.6), no gene assigned.
- UTP + Cytidine => UDP + CMP in the cytosol. UTP:cytidine 5'-phosphotransferase (EC 2.7.1.48), no gene assigned.
- ATP + NH3 + UTP <=> ADP + Phosphate + CTP + 2 H+ in the cytosol. UTP:ammonia ligase(ADP-forming) (EC 6.3.4.2), no gene assigned.
- H2O + CTP => PPi + CMP in the cytosol. CTP pyrophosphohydrolase (EC 3.6.1.8), no gene assigned.
- ATP + CDP <=> ADP + CTP in the cytosol. ATP:nucleoside-diphosphate phosphatransferase (EC 2.7.4.6), no gene assigned.
- H2O + ATP + L-Glutamine + UTP => ADP + Phosphate + L-Glutamate + CTP + 2 H+ in the cytosol. UTP:ammonia ligase(ADP-forming) (EC 6.3.4.2), no gene assigned.
- H2O + UTP => PPi + UMP in the cytosol. Uridine triphosphate pyrophosphohydrolase (EC 3.6.1.8, 3.6.1.19), no gene assigned.
- ATP + UMP <=> ADP + UDP in the cytosol. ATP:nucleoside-phosphate phosphotransferase (EC 2.7.4.4, 2.7.4.14, 2.7.4.22, 2.7.4.-), no gene assigned.
- H2O + UMP => Phosphate + H+ + Uridine in the cytosol. Uridine 5'-monophosphate phosphohydrolase (EC 3.1.3.5, 3.1.3.5), no gene assigned.
- ATP + Uridine => ADP + UMP in the cytosol. ATP:uridine 5'-phosphotransferase (EC 2.7.1.48), no gene assigned.
- H+ + Orotidylic acid <=> CO2 + UMP in the cytosol. Orotidine-5'-phosphate carboxy-lyase (EC 4.1.1.23), no gene assigned.
- UTP + Uridine => UDP + UMP in the cytosol. UTP:uridine 5'-phosphotransferase (EC 2.7.1.48), no gene assigned.
- GTP + Uridine => GDP + UMP in the cytosol. GTP:uridine 5'-phosphotransferase (EC 2.7.1.48), no gene assigned.
- ITP + Uridine => IDP + UMP in the cytosol. ITP:uridine 5'-phosphotransferase (EC 2.7.1.48), no gene assigned.
- Phosphate + H+ + Uridine <=> Uracil + Ribose 1-phosphate in the cytosol. Uridine:orthophosphate ribosyltransferase (EC 2.4.2.2, 2.4.2.3), no gene assigned.
- Uracil + PRPP => PPi + UMP in the cytosol. UMP:pyrophosphate phosphoribosyltransferase (EC 2.4.2.9), no gene assigned.
- Phosphate + H+ + Deoxyuridine <=> Uracil + deoxyribose-1-phosphate in the cytosol. deoxyuridine:orthophosphate 2-deoxy-D-ribosyltransferase (EC 2.4.2.1, 2.4.2.4, 2.4.2.23, 2.4.2.2), no gene assigned.
- Phosphate + H+ + Thymidine <=> Thymine + deoxyribose-1-phosphate in the cytosol. Thymidine:orthophosphate deoxyribosyltransferase (EC 2.4.2.4), no gene assigned.
- Phosphate + H+ + Cytidine <=> Cytosine + Ribose 1-phosphate in the cytosol. Cytidine:orthophosphate alpha-D-ribosyltransferase (EC 2.4.2.2), no gene assigned.
- H2O + CMP <=> ribose-5-phosphate + Cytosine in the cytosol. Cytidine-5'-monophosphate phosphoribo(deoxyribo)hydrolase (EC 3.2.2.10), no gene assigned.
- dGTP + Uridine => UMP + dGDP in the cytosol. dGTP:uridine 5'-phosphotransferase (EC 2.7.1.48), no gene assigned.
- Uridine + dUTP => UMP + dUDP in the cytosol. dUTP:uridine 5'-phosphotransferase (EC 2.7.1.48), no gene assigned.
- ATP + dUMP <=> ADP + dUDP in the cytosol. ATP:dTMP phosphotransferase (EC 2.7.4.4, 2.7.4.9), no gene assigned.
- ATP + dUDP <=> ADP + dUTP in the cytosol. ATP:nucleoside-diphosphate phosphatransferase (EC 2.7.4.6), no gene assigned.
- H2O + dUTP => PPi + dUMP in the cytosol. dUTP nucleotidohydrolase (EC 3.6.1.19, 3.6.1.23), no gene assigned.
- H2O + dUMP => Phosphate + H+ + Deoxyuridine in the cytosol. 5'-nucleotidase (dUMP) (EC 3.1.3.5, 3.1.3.5), no gene assigned.
- dUTP + Cytidine => CMP + dUDP in the cytosol. dUTP:cytidine 5'-phosphotransferase (EC 2.7.1.48), no gene assigned.
- UTP + trdrd => H2O + dUTP + trdox in the cytosol. Ribonucleotide reductase: UTP (EC 1.17.4.2), no gene assigned.
- H2O + UDP-glucose => Glucose-1-phosphate + UMP in the cytosol. UDPglucose pyrophosphohydrolase (EC 3.6.1.8, 3.6.1.9, 3.6.1.45), no gene assigned.
- H2O + CMP => Phosphate + H+ + Cytidine in the cytosol. Cytidine-5'-monophosphate phosphohydrolase (EC 3.1.3.5, 3.1.3.5), no gene assigned.
- ATP + Cytidine => ADP + CMP in the cytosol. ATP:cytidine 5'-phosphotransferase (EC 2.7.1.48), no gene assigned.
- GTP + Cytidine => GDP + CMP in the cytosol. GTP:cytidine 5'-phosphotransferase (EC 2.7.1.48), no gene assigned.
- ITP + Cytidine => CMP + IDP in the cytosol. ITP:cytidine 5'-phosphotransferase (EC 2.7.1.48), no gene assigned.
- H2O + H+ + Cytidine => NH3 + Uridine in the cytosol. Cytidine aminohydrolase (EC 3.5.4.5), no gene assigned.
- dGTP + Cytidine => CMP + dGDP in the cytosol. dGTP:cytidine 5'-phosphotransferase (EC 2.7.1.48), no gene assigned.
- ATP + CMP <=> ADP + CDP in the cytosol. ATP:CMP phosphotransferase (EC 2.7.4.14), no gene assigned.
- H2O + 2 ATP + L-Glutamine + H2CO3 => 2 ADP + Phosphate + L-Glutamate + H+ + Carbamoylphosphate in the cytosol. Carbon-dioxide:L-glutamine amido-ligase (ADP-forming, (EC 6.3.5.5), no gene assigned.
- L-Aspartate + Carbamoylphosphate => Phosphate + 2 H+ + N-Carbamoyl-L-aspartate in the cytosol. Carbamoyl-phosphate:L-aspartate carbamoyltransferase (EC 2.1.3.2), no gene assigned.
- H2O + S-Dihydroorotate <=> H+ + N-Carbamoyl-L-aspartate in the cytosol. (S)-Dihydroorotate amidohydrolase (EC 3.5.2.3), no gene assigned.
- H2O + 2 H+ + 3-Ureidopropanoate => CO2 + NH3 + beta-Alanine in the cytosol. N-Carbamoyl-beta-alanine amidohydrolase (EC 3.5.1.6), no gene assigned.
- NADH + H+ + Orotate => NAD + S-Dihydroorotate in the cytosol. (S)-Dihydroorotate:(acceptor) oxidoreductase (EC 1.3.1.14, 1.3.99.11, 1.3.3.2), no gene assigned.
- PRPP + Orotate => PPi + Orotidylic acid in the cytosol. Orotidine-5'-phosphate:pyrophosphate phosphoribosyltransferase (EC 2.4.2.10), no gene assigned.
- ATP + dTMP <=> ADP + dTDP in the cytosol. ATP:dTMP phosphotransferase (EC 2.7.4.12, 2.7.4.9), no gene assigned.
- H2O + H+ + Deoxycytidine => NH3 + Deoxyuridine in the cytosol. Deoxycytidine aminohydrolase (EC 3.5.4.14, 3.5.4.5), no gene assigned.
- H2O + 2',3'-Cyclic UMP => 3'-UMP in the cytosol. 2',3'-Cyclic UMP 3'-nucleotidohydrolase (EC 3.1.4.16), no gene assigned.
- H2O + 3'-UMP => Phosphate + H+ + Uridine in the cytosol. Uridine 3'-monophosphate phosphohydrolase (EC 3.1.3.6), no gene assigned.
- H2O + 2',3'-Cyclic CMP => 3'-CMP in the cytosol. 2',3'-Cyclic CMP 3'-nucleotidohydrolase (EC 3.1.4.16), no gene assigned.
- H2O + 3'-CMP => Phosphate + H+ + Cytidine in the cytosol. Cytidine 3'-phosphate phosphohydrolase (EC 3.1.3.6), no gene assigned.
- H2O + 2 H+ + 3-Ureidoisobutyrate => CO2 + NH3 + 3-Aminoisobutanoate in the cytosol. 3-Ureidoisobutyrate amidohydrolase (EC 3.5.1.6), no gene assigned.
- NADP + trdrd => NADPH + H+ + trdox in the cytosol. TRDR (EC 1.6.4.5, 1.8.1.9), no gene assigned.
- UDP + trdrd => H2O + dUDP + trdox in the cytosol. 2'-Deoxyuridine 5'-diphosphate:oxidized-thioredoxin (EC 1.17.4.1), no gene assigned.